One subsystem of AGORA2 Streptococcus agalactiae BSU451, a genome-scale metabolic model of Streptococcus agalactiae BSU451, version 2.01: 17 reactions and 28 genes.

1. ATP:erythritol 4-phosphotransferase
   ATP + Erythritol <=> ADP + D-Erythritol 4-phosphate  (cytosol)
   Genes: glpK or SAG0101_RS116670

2. Fructose-2, 6-Bisphosphate 2-Phosphatase, EC 3.1.3.46
   beta-D-fructofuranose 2,6-bisphosphate(4-) + H2O => D-Fructose 6-phosphate + phosphate  (cytosol)
   Genes: SAG0101_RS119995
   KEGG R02731; MetaNetX MNXR99466

3. ADP:D-fructose-6-phosphate 1-phosphotransferase
   ADP + D-Fructose 6-phosphate <=> AMP + D-Fructose 1,6-bisphosphate + H+  (cytosol)
   Genes: SAG0101_RS111120 or rbsK

4. ITP:D-fructose-6-phosphate 1-phosphotransferase
   D-Fructose 6-phosphate + ITP(3-) <=> D-Fructose 1,6-bisphosphate + H+ + IDP(3-)  (cytosol)
   Genes: SAG0101_RS113030

5. D-Fructose-6-phosphate D-erythrose-4-phosphate-lyase, EC 4.1.2.22
   D-Fructose 6-phosphate + phosphate => Acetyl phosphate + D-Erythrose 4-phosphate + H2O  (cytosol)
   Genes: SAG0101_RS112900
   MetaNetX MNXR84793

6. Mannose-6-Phosphate Isomerase, EC 5.3.1.8
   D-Mannose 6-phosphate <=> D-Fructose 6-phosphate  (cytosol)
   Genes: manA or SAG0101_RS118030 or SAG0101_RS117865
   KEGG R01819; MetaNetX MNXR101382

7. UTP:D-Fructose-6-Phosphate 1-Phosphotransferase
   D-Fructose 6-phosphate + UTP => D-Fructose 1,6-bisphosphate + H+ + UDP  (cytosol)
   Genes: SAG0101_RS113030
   MetaNetX MNXR105312

8. Fucokinase, EC 2.7.1.52
   ATP + L-fucose => ADP + L-Fucose 1-phosphate + H+  (cytosol)
   Genes: WP_000118168.1 or pfkB or SAG0101_RS119925 or SAG0101_RS120320
   MetaNetX MNXR99595

9. Alpha-galactosidase (EC 3.2.1.22)
   H2O + mannotriose (beta-1,4) <=> D-Galactose + Melibiose  (cytosol)
   Genes: SAG0101_RS117520 or WP_017647051.1
   MetaNetX MNXR79744

10. Rhamnulose-1-phosphate aldolase, EC 4.1.2.19
   L-Rhamnulose 1-phosphate <=> Dihydroxyacetone phosphate + (S)-lactaldehyde  (cytosol)
   Genes: (SAG0101_RS117560 or WP_000221976.1) or SAG0101_RS112900
   MetaNetX MNXR84117

11. D-Fructose 1-Phosphate D-Glyceraldehyde-3-Phosphate-Lyase, EC 4.1.2.13
   D-Fructose 1-phosphate <=> Dihydroxyacetone phosphate + D-Glyceraldehyde  (cytosol)
   Genes: SAG0101_RS111080
   Rhea 30854; KEGG R02568; MetaNetX MNXR99460

12. Triokinase, EC 2.7.1.28
   ATP + D-Glyceraldehyde => ADP + Glyceraldehyde 3-phosphate + H+  (cytosol)
   Genes: SAG0101_RS114580 or QOR44_RS03790
   KEGG R01059; MetaNetX MNXR104940

13. salicylaldehyde:NAD+ oxidoreductase
   H2O + NAD+ + Salicylaldehyde <=> 2 H+ + NADH + Salicylic acid, o-Hydroxybenzoic acid  (cytosol)
   Genes: SAG0101_RS115710 or QOR44_RS05270

14. xylose isomerase, EC 5.3.1.5
   D-glucose <=> D-Fructose  (cytosol)
   Genes: SAG0101_RS118910 or QOR44_RS02235
   MetaNetX MNXR93649

15. Hexokinase (D-Fructose:ATP), EC 2.7.1.1, 2.7.1.4
   ATP + D-Fructose => ADP + D-Fructose 6-phosphate + H+  (cytosol)
   Genes: scrK or SAG0101_RS117860
   KEGG R00867; MetaNetX MNXR100614

16. Ketohexokinase, EC 2.7.1.3
   ATP + D-Fructose => ADP + D-Fructose 1-phosphate + H+  (cytosol)
   Genes: SAG0101_RS115200
   Rhea 18148; KEGG R00866; MetaNetX MNXR100936

17. UTP:D-Tagatose 6-phosphate 1-phosphotransferase
   D-Tagatose 6-phosphate + UTP <=> H+ + D-Tagatose 1,6-biphosphate + UDP  (cytosol)
   Genes: SAG0101_RS113030

Subsystem: Fructose and mannose metabolism